Glyoxylate and dicarboxylate metabolism in Flavonifractor sp. An9
Subsystem of 1965664.0 (lanl/friendlyNets), a genome-scale metabolic model of Flavonifractor sp. An9. It holds 3 reactions and 3 genes.
The model file names no subsystems; reactions are grouped by the subsystem or pathway that their identifiers have in BiGG, VMH, KEGG or MetaCyc, so a group may be only a fragment of its pathway.

1. (3R)-3-Hydroxybutanoyl-CoA hydro-lyase, EC 4.2.1.55
   (R)-3-Hydroxybutanoyl-CoA ⇌ Crotonyl-CoA + H2O  (cytosol)
   Genes: WP_087398400.1

2. 4-hydroxy-2-oxoglutarate glyoxylate-lyase (pyruvate-forming), EC 4.1.3.16, 4.1.3.42
   4-Hydroxy-2-oxoglutarate ⇌ Glyoxalate + Pyruvate  (cytosol)
   Genes: WP_087399814.1 and WP_087399814.1

3. 2-Phosphoglycolate phosphohydrolase, EC 3.1.3.18
   2-Phosphoglycolate + H2O → Glycolate + Phosphate  (cytosol)
   Genes: WP_087327746.1